Glycerophospholipid metabolism in Ligilactobacillus agilis
Subsystem of Lactobacillus agilis strain UMNLA3 (Tjmoutinho/Lactobacillus), a genome-scale metabolic model of Ligilactobacillus agilis. It holds 9 reactions and 10 genes.
The model file names no subsystems; reactions are grouped by the subsystem or pathway that their identifiers have in BiGG, VMH, KEGG or MetaCyc, so a group may be only a fragment of its pathway.

- Aminoethanol → NH3 + Acetaldehyde in the cytosol. ethanolamine ammonia-lyase (acetaldehyde-forming) (EC 4.3.1.7), encoded by 1601_._17_._peg_._1670.
- O2 + Glycerol-3-phosphate → H2O2 + Glycerone-phosphate in the cytosol. sn-Glycerol-3-phosphate:oxygen 2-oxidoreductase (EC 1.1.3.21), encoded by 1601_._17_._peg_._1686.
- NADP + Glycerol-3-phosphate ⇌ NADPH + H+ + Glycerone-phosphate in the cytosol. sn-Glycerol-3-phosphate:NADP+ 2-oxidoreductase (EC 1.1.1.94), encoded by 1601_._17_._peg_._682 or 1601_._17_._peg_._682.
- NAD + Glycerol-3-phosphate ⇌ NADH + H+ + Glycerone-phosphate in the cytosol. sn-Glycerol-3-phosphate:NAD+ 2-oxidoreductase (EC 1.1.1.8, 1.1.1.94), encoded by 1601_._17_._peg_._682 or 1601_._17_._peg_._682.
- Glycerone-phosphate + Acyl-CoA ⇌ CoA + Acylglycerone phosphate in the cytosol. Acyl-CoA:glycerone-phosphate O-acyltransferase (EC 2.3.1.42), encoded by 1601_._17_._peg_._459 or 1601_._17_._peg_._748.
- FAD + H+ + Glycerol-3-phosphate ⇌ Glycerone-phosphate + FADH2 in the cytosol. sn-Glycerol-3-phosphate:(acceptor) 2-oxidoreductase (EC 1.1.5.3, 1.1.99.5), encoded by 1601_._17_._peg_._1192.
- CTP + Phosphoethanolamine ⇌ PPi + CDPethanolamine in the cytosol. CTP:ethanolamine-phosphate cytidylyltransferase (EC 2.7.7.14), encoded by 1601_._17_._peg_._1764.
- ATP + Choline ⇌ ADP + H+ + Phosphocholine in the cytosol. ATP:choline phosphotransferase (EC 2.7.1.32), encoded by 1601_._17_._peg_._632.
- CTP + Glycerol-3-phosphate ⇌ PPi + CDPglycerol in the cytosol. CTP:sn-glycerol-3-phosphate cytidylyltransferase (EC 2.7.7.39), encoded by 1601_._17_._peg_._196 or 1601_._17_._peg_._683.

Genes: 1601_._17_._peg_._1670, 1601_._17_._peg_._1686, 1601_._17_._peg_._682, 1601_._17_._peg_._1764, 1601_._17_._peg_._632, 1601_._17_._peg_._459, 1601_._17_._peg_._748, 1601_._17_._peg_._1192, 1601_._17_._peg_._196, 1601_._17_._peg_._683